Histidine metabolism in an organism or community that the file does not name
Subsystem of SRR9205709.asm1 (Gibbons-Lab/2021_microbiome_course_data), a genome-scale metabolic model of an organism or community that the file does not name. It holds 18 reactions and 18 genes.
The model file names no subsystems; reactions are grouped by the subsystem or pathway that their identifiers have in BiGG, VMH, KEGG or MetaCyc, so a group may be only a fragment of its pathway.

1. N Formyl L glutamate amidohydrolase (NFORGLUAH2)
   N-Formyl-L-glutamate + H2O => Formate + L-Glutamate + H+  (cytosol)

2. Histidinol-phosphate transaminase (HSTPT), EC 2.6.1.9
   L-Glutamate + 3-(Imidazol-4-yl)-2-oxopropyl phosphate => 2-Oxoglutarate + L-Histidinol phosphate  (cytosol)
   Genes: k141_114_63 or k141_14_108 or k141_98_23 or (k141_14_108 and k141_36_25) or (k141_36_25 and k141_68_103)
   Rhea 23744, 23745; KEGG R03243; MetaNetX MNXR95852

3. Histidinol-phosphatase (HISTP), EC 3.1.3.15
   H2O + L-Histidinol phosphate => L-Histidinol + Phosphate  (cytosol)
   Genes: k141_114_62 or k141_4_388
   Rhea 14465, 14466; KEGG R03013; MetaNetX MNXR100642

4. Histidinol dehydrogenase, cytosol (HDH), EC 1.1.1.23
   H2O + L-Histidinol + 2 NAD+ => 3 H+ + L-Histidine + 2 NADH  (cytosol)
   Genes: k141_114_64
   Rhea 20641, 20642; KEGG R01158; MetaNetX MNXR100587

5. Histidase r (HISDr), EC 4.3.1.3
   L-Histidine => Ammonium + Urocanate  (cytosol)
   Genes: k141_18_70
   Rhea 21232, 21233; KEGG R01168; MetaNetX MNXR100639

6. Urocanase (URCN), EC 4.2.1.49
   H2O + Urocanate => 4-Imidazolone-5-propanoate  (cytosol)
   Genes: k141_18_66
   Rhea 13101, 13102; KEGG R02914; MetaNetX MNXR105150

7. Imidazolonepropionase (IZPN), EC 3.5.2.7
   4-Imidazolone-5-propanoate + H2O => N-Formimidoyl-L-glutamate  (cytosol)
   Genes: k141_18_68
   Rhea 23660, 23661; KEGG R02288; MetaNetX MNXR100896

8. Formimidoyltransferase cyclodeaminase (GluForTx), EC 2.1.2.5, 4.3.1.4
   N-Formimidoyl-L-glutamate + 5,6,7,8-Tetrahydrofolate => 5-Formiminotetrahydrofolate + L-Glutamate  (cytosol)
   Genes: k141_18_67
   Rhea 15097, 15098; KEGG R02287; MetaNetX MNXR100281

9. Histidinol dehydrogenase (HISTD), EC 1.1.1.23
   H2O + L-Histidinol + 2 NAD+ => 3 H+ + L-Histidine + 2 NADH  (cytosol)
   Genes: k141_114_64
   Rhea 20641, 20642; KEGG R01158; MetaNetX MNXR100587

10. Histidinol dehydrogenase step (Histidinal forming) (HISTDa)
   L-Histidinol + NAD+ <=> H+ + L-histidinal + NADH  (cytosol)
   Genes: k141_114_64

11. Histidinol dehydrogenase (histidine forming) (HISTDb)
   H2O + L-histidinal + NAD+ => 2 H+ + L-Histidine + NADH  (cytosol)
   Genes: k141_114_64

12. Phosphoribosylpyrophosphate synthetase (PRPPS), EC 2.7.6.1
   ATP + Alpha-D-Ribose 5-phosphate <=> AMP + H+ + 5-Phospho-alpha-D-ribose 1-diphosphate  (cytosol)
   Genes: k141_103_239
   MetaNetX MNXR103215

13. ATP phosphoribosyltransferase (ATPPRT), EC 2.4.2.17
   ATP + 5-Phospho-alpha-D-ribose 1-diphosphate => Diphosphate + 1-(5-Phosphoribosyl)-ATP  (cytosol)
   Genes: k141_114_65
   Rhea 18473, 18474; KEGG R01071; MetaNetX MNXR96132

14. Phosphoribosyl-ATP pyrophosphatase (PRATPP), EC 3.6.1.31
   H2O + 1-(5-Phosphoribosyl)-ATP => H+ + Diphosphate + 1-(5-Phosphoribosyl)-AMP  (cytosol)
   Genes: k141_114_64 or k141_36_22 or k141_79_102
   Rhea 22828, 22829; KEGG R04035; MetaNetX MNXR103155

15. Phosphoribosyl-AMP cyclohydrolase (PRAMPC), EC 3.5.4.19
   H2O + 1-(5-Phosphoribosyl)-AMP => 1-(5-Phosphoribosyl)-5-[(5-phosphoribosylamino)methylideneamino]imidazole-4-carboxamide  (cytosol)
   Genes: k141_114_64 or k141_36_22
   Rhea 20049, 20050; KEGG R04037; MetaNetX MNXR103154

16. 1-(5-phosphoribosyl)-5-[(5-phosphoribosylamino)methylideneamino)imidazole-4-carboxamide isomerase (PRMICI), EC 5.3.1.16
   1-(5-Phosphoribosyl)-5-[(5-phosphoribosylamino)methylideneamino]imidazole-4-carboxamide <=> 5-[(5-phospho-1-deoxyribulos-1-ylamino)methylideneamino]-1-(5-phosphoribosyl)imidazole-4-carboxamide  (cytosol)
   Genes: k141_36_24
   Rhea 15469, 15470; KEGG R04640; MetaNetX MNXR103169

17. Imidazole-glycerol-3-phosphate synthase (IG3PS), EC 2.4.2.-, 4.1.3.-
   L-Glutamine + 5-[(5-phospho-1-deoxyribulos-1-ylamino)methylideneamino]-1-(5-phosphoribosyl)imidazole-4-carboxamide => 5-Amino-1-(5-Phospho-D-ribosyl)imidazole-4-carboxamide + D-erythro-1-(Imidazol-4-yl)glycerol 3-phosphate + L-Glutamate + H+  (cytosol)
   Genes: k141_36_23 or k141_36_25 or (k141_36_23 and k141_36_25)
   Rhea 24793, 24794; KEGG R04558; MetaNetX MNXR100811

18. Imidazoleglycerol-phosphate dehydratase (IGPDH), EC 4.2.1.19
   D-erythro-1-(Imidazol-4-yl)glycerol 3-phosphate => H2O + 3-(Imidazol-4-yl)-2-oxopropyl phosphate  (cytosol)
   Genes: k141_114_62
   Rhea 11040, 11041; KEGG R03457; MetaNetX MNXR100813